Chloroalkane and chloroalkene degradation in Lacticaseibacillus rhamnosus
Subsystem of Lactobacillus rhamnosus strain 313 (Tjmoutinho/Lactobacillus), a genome-scale metabolic model of Lacticaseibacillus rhamnosus. It holds 3 reactions and 3 genes.
The model file names no subsystems; reactions are grouped by the subsystem or pathway that their identifiers have in BiGG, VMH, KEGG or MetaCyc, so a group may be only a fragment of its pathway.

- NAD + trans-3-Chloro-2-propene-1-ol <-> NADH + H+ + 3-Chloroallyl aldehyde in the cytosol. trans-3-Chloro-2-propene-1-ol:NAD+ oxidoreductase (EC 1.1.1.1), encoded by 47715__SBML_DOTdSBML_DOT__peg_._2718 or 47715__SBML_DOTdSBML_DOT__peg_._707.
- NAD + cis-3-Chloro-2-propene-1-ol <-> NADH + H+ + cis-3-Chloroallyl aldehyde in the cytosol. cis-3-Chloro-2-propene-1-ol:NAD+ oxidoreductase (EC 1.1.1.1), encoded by 47715__SBML_DOTdSBML_DOT__peg_._2718 or 47715__SBML_DOTdSBML_DOT__peg_._707.
- H2O + Dichloromethane <-> Formaldehyde + 2 H+ + 2 Cl- in the cytosol. dichloromethane chloride-lyase (adding H2O; chloride-hydrolysing; formaldehyde-forming) (EC 4.5.1.3), encoded by 47715__SBML_DOTdSBML_DOT__peg_._1468.

Genes: 47715__SBML_DOTdSBML_DOT__peg_._2718, 47715__SBML_DOTdSBML_DOT__peg_._707, 47715__SBML_DOTdSBML_DOT__peg_._1468